Transport, extracellular in an organism or community that the file does not name
Subsystem of SRR9274822.asm1 (Gibbons-Lab/2021_microbiome_course_data), a genome-scale metabolic model of an organism or community that the file does not name. It holds 45 reactions and 31 genes.
The model file names no subsystems; reactions are grouped by the subsystem or pathway that their identifiers have in BiGG, VMH, KEGG or MetaCyc, so a group may be only a fragment of its pathway.

- L Arabinitol [extracellular space] <-> L Arabinitol [cytosol]. L arabinitol transport via passive diffusion, no gene assigned.
- 4-Aminobutanoate [extracellular space] + H+ [extracellular space] -> 4-Aminobutanoate [cytosol] + H+ [cytosol]. 4 aminobutyrate reversible transport in via proton symport, encoded by k141_63_24.
- Acetaldehyde [extracellular space] <-> Acetaldehyde [cytosol]. Acetaldehyde reversible transport, spontaneous (no gene).
- N-Acetyl-D-mannosamine [extracellular space] + Phosphoenolpyruvate [cytosol] -> N-Acetyl-D-mannosamine 6-phosphate [cytosol] + Pyruvate [cytosol]. N-acetyl-D-mannosamine transport via PTS, encoded by k141_17_70.
- N-Acetylneuraminate [extracellular space] + H+ [extracellular space] -> N-Acetylneuraminate [cytosol] + H+ [cytosol]. N-acetylneuraminate proton symport, encoded by k141_44_46.
- 2-Oxoglutarate [extracellular space] + H+ [extracellular space] -> 2-Oxoglutarate [cytosol] + H+ [cytosol]. 2 oxoglutarate reversible transport via symport, encoded by k141_61_116 or k141_62_54.
- L-Alanine [extracellular space] + H+ [extracellular space] -> L-Alanine [cytosol] + H+ [cytosol]. L alanine reversible transport via proton symport, encoded by k141_44_16.
- L-Alanine [extracellular space] + Sodium [extracellular space] -> L-Alanine [cytosol] + Sodium [cytosol]. Alanine-Sodium symporter, encoded by k141_33_4 or k141_44_16 or k141_62_38.
- L-Arginine [extracellular space] + H+ [extracellular space] -> L-Arginine [cytosol] + H+ [cytosol]. L arganine reversible transport via proton symport, encoded by k141_33_4 or k141_63_24.
- L-Arginine [extracellular space] <-> L-Arginine [cytosol]. ARGtiDF, encoded by k141_33_4 or k141_62_38.
- ATP [cytosol] + 2 Calcium [cytosol] + H2O [cytosol] -> ADP [cytosol] + 2 Calcium [extracellular space] + H+ [extracellular space] + Phosphate [cytosol]. CAATPS, encoded by k141_33_122.
- CO2 [extracellular space] <-> CO2 [cytosol]. CO2 transporter via diffusion, spontaneous (no gene).
- ATP [cytosol] + Deoxyribose [extracellular space] + H2O [cytosol] -> ADP [cytosol] + Deoxyribose [cytosol] + H+ [cytosol] + Phosphate [cytosol]. Deoxyribose transport via ABC system, encoded by k141_61_135 and k141_61_138 and k141_62_171.
- Ethanolamine [extracellular space] <-> Ethanolamine [cytosol]. Ethanolamine transport via diffusion  extracellular, no gene assigned.
- Fe2+ [extracellular space] -> Fe2+ [cytosol]. Iron  II  transport, encoded by k141_56_53 or k141_61_44.
- N-Formimidoyl-L-glutamate [cytosol] <-> N-Formimidoyl-L-glutamate [extracellular space]. Transport of N-Formimidoyl-L-Glutamate, no gene assigned.
- Glycolaldehyde [extracellular space] <-> Glycolaldehyde [cytosol]. Glycoaldehydye reversible transport, no gene assigned.
- D-Glucose [extracellular space] + H+ [extracellular space] -> D-Glucose [cytosol] + H+ [cytosol]. D-glucose transport in via proton symport, encoded by k141_42_7.
- D-Glyceraldehyde [extracellular space] <-> D-Glyceraldehyde [cytosol]. Glyceraldehyde facilitated diffusion, encoded by k141_17_69.
- Glycolate [extracellular space] <-> Glycolate [cytosol]. Glycolate transport via diffusion, no gene assigned.
- Glycerol [cytosol] <-> Glycerol [extracellular space]. Glycerol transport via channel, encoded by k141_17_69.
- Glycine [extracellular space] + H+ [extracellular space] -> Glycine [cytosol] + H+ [cytosol]. Glycine reversible transport via proton symport, encoded by k141_44_12 or k141_44_16.
- Guanine [extracellular space] + H+ [extracellular space] -> Guanine [cytosol] + H+ [cytosol]. Guanine reversible transport via proton symport, encoded by k141_62_21.
- H2O [extracellular space] <-> H2O [cytosol]. H2O transport via diffusion, encoded by k141_17_69 or k141_29_31 (can also be spontaneous).
- H+ [extracellular space] + Hypoxanthine [extracellular space] -> H+ [cytosol] + Hypoxanthine [cytosol]. Hypoxanthine reversible transport via proton symport, encoded by k141_62_21.
- H+ [extracellular space] + Potassium [extracellular space] -> H+ [cytosol] + Potassium [cytosol]. Potassium reversible transport  via proton symport, encoded by k141_33_113 or k141_33_114 or (k141_33_113 and k141_33_114).
- H+ [extracellular space] + L-Lysine [extracellular space] -> H+ [cytosol] + L-Lysine [cytosol]. L lysine reversible transport via proton symport, encoded by k141_63_24.
- L-Lysine [extracellular space] <-> L-Lysine [cytosol]. LYStiDF, encoded by k141_33_4 or k141_41_18 or k141_62_38 or k141_63_24.
- ATP [cytosol] + H2O [cytosol] + Maltotetraose [extracellular space] -> ADP [cytosol] + H+ [cytosol] + Maltotetraose [cytosol] + Phosphate [cytosol]. Maltotetraose transport via ABC system (EC 3.6.3), encoded by k141_62_117.
- H+ [extracellular space] + Maltose [extracellular space] -> H+ [cytosol] + Maltose [cytosol]. Maltose transport in via proton symport, encoded by k141_44_46.
- H+ [extracellular space] + D-Mannose [extracellular space] -> H+ [cytosol] + D-Mannose [cytosol]. D mannose transport in via proton symport, encoded by k141_44_46 or k141_61_213 or k141_62_109.
- H+ [extracellular space] + Sodium [cytosol] -> H+ [cytosol] + Sodium [extracellular space]. Sodium proton antiporter  HNA is 11, encoded by k141_1_2 or k141_34_19.
- Nicotinamide [extracellular space] <-> Nicotinamide [cytosol]. Nicotinamide acid uptake, no gene assigned.
- Ammonium [extracellular space] <-> Ammonium [cytosol]. Ammonia reversible transport, encoded by k141_17_94.
- Protoheme [extracellular space] <-> Protoheme [cytosol]. Heme transport, no gene assigned.
- H+ [extracellular space] + Phosphate [extracellular space] -> H+ [cytosol] + Phosphate [cytosol]. Phosphate reversible transport via symport, encoded by k141_30_31.
- H+ [extracellular space] + L-Proline [extracellular space] -> H+ [cytosol] + L-Proline [cytosol]. L proline reversible transport via proton symport, encoded by k141_44_12 or k141_61_116 or k141_6_32.
- Sodium [extracellular space] + L-Proline [extracellular space] -> Sodium [cytosol] + L-Proline [cytosol]. Na+/Proline-L symporter, encoded by k141_6_32.
- H+ [extracellular space] + Spermidine [cytosol] -> H+ [cytosol] + Spermidine [extracellular space]. Spermidine transport in via proton antiport, no gene assigned.
- H+ [extracellular space] + Sucrose [extracellular space] -> H+ [cytosol] + Sucrose [cytosol]. Sucrose transport in via proton symport, encoded by k141_44_46.
- Uracil [extracellular space] <-> Uracil [cytosol]. Uracil transport via facilated diffusion, encoded by k141_30_25.
- Urea [extracellular space] <-> Urea [cytosol]. Urea transport via facilitate diffusion, encoded by k141_17_69.
- Ornithine [extracellular space] <-> Ornithine [cytosol]. Ornithine transport via diffusion, encoded by k141_33_4 or k141_62_38.
- Ornithine [cytosol] + Putrescine [extracellular space] <-> Ornithine [extracellular space] + Putrescine [cytosol]. Putrescine/ornithine antiporter, encoded by k141_62_38.
- H+ [extracellular space] + Ornithine [extracellular space] -> H+ [cytosol] + Ornithine [cytosol]. Orntithine reversible transport in via proton symport, encoded by k141_63_24.

Genes: k141_63_24, k141_17_70, k141_44_46, k141_61_116, k141_62_54, k141_44_16, k141_33_4, k141_62_38, k141_33_122, k141_61_135, k141_61_138, k141_62_171, k141_56_53, k141_61_44, k141_42_7, k141_17_69, k141_44_12, k141_62_21, k141_29_31, k141_33_113, k141_33_114, k141_41_18, k141_62_117, k141_61_213, k141_62_109, k141_1_2, k141_34_19, k141_17_94, k141_30_31, k141_6_32, k141_30_25